KBase model GCF_000331995.1: Pentose and glucuronate interconversions
Organism: Thermoclostridium stercorarium subsp. stercorarium DSM 8532
13 reactions and 11 genes.
The model file names no subsystems; reactions are grouped by the subsystem or pathway that their identifiers have in BiGG, VMH, KEGG or MetaCyc, so a group may be only a fragment of its pathway.

1. ATP:D-ribulose 5-phosphotransferase (rxn01114_c0), EC 2.7.1.16, 2.7.1.47
   ATP + D-Ribulose <=> ADP + H+ + D-Ribulose5-phosphate  (cytosol)
   Genes: CST_RS07625

2. D-xylose aldose-ketose-isomerase (rxn01044_c0), EC 5.3.1.5
   Xylose <=> D-Lyxulose  (cytosol)
   Genes: CST_RS04300

3. ATP:D-xylulose 5-phosphotransferase (rxn01199_c0), EC 2.7.1.17
   ATP + D-Lyxulose <=> ADP + H+ + D-Xylulose5-phosphate  (cytosol)
   Genes: CST_RS04290

4. L-ribulose-5-phosphate 4-epimerase (rxn04082_c0), EC 5.1.3.4
   L-ribulose-5-phosphate <=> D-Xylulose5-phosphate  (cytosol)
   Genes: CST_RS07620

5. UTP:alpha-D-glucose-1-phosphate uridylyltransferase (rxn00213_c0), EC 2.7.7.9
   UTP + Glucose-1-phosphate <=> PPi + UDP-glucose  (cytosol)
   Genes: CST_RS01525

6. D-Galacturonate aldose-ketose-isomerase (rxn01457_c0), EC 5.3.1.12
   D-Galacturonate <=> D-Tagaturonate  (cytosol)
   Genes: CST_RS09895

7. ATP:L-xylulose 1-phosphotransferase (rxn01390_c0), EC 2.7.1.5
   ATP + L-Lyxulose <=> ADP + H+ + L-Xylulose 1-phosphate  (cytosol)
   Genes: CST_RS04075

8. D-Mannonate:NAD+ 5-oxidoreductase (rxn01775_c0), EC 1.1.1.57
   NAD + D-Mannonate <=> NADH + H+ + D-Fructuronate  (cytosol)
   Genes: CST_RS00095

9. D-glucuronate aldose-ketose-isomerase (rxn01080_c0), EC 5.3.1.12
   Glucuronate <=> D-Fructuronate  (cytosol)
   Genes: CST_RS09895

10. L-Arabitol:NADP+ 1-oxidoreductase (rxn01291_c0), EC 1.1.1.21
   NADP + L-Lyxitol <=> NADPH + H+ + L-Arabinose  (cytosol)
   Genes: CST_RS02205

11. L-Arabinose aldose-ketose-isomerase (rxn01292_c0), EC 5.3.1.4
   L-Arabinose <=> L-Ribulose  (cytosol)
   Genes: CST_RS07635

12. ATP:L-ribulose 5-phosphotransferase (rxn01763_c0), EC 2.7.1.16
   ATP + L-Ribulose <=> ADP + H+ + L-ribulose-5-phosphate  (cytosol)
   Genes: CST_RS07625

13. D-mannonate hydro-lyase (rxn03885_c0), EC 4.2.1.8
   D-Mannonate => H2O + 2-keto-3-deoxygluconate  (cytosol)
   Genes: CST_RS02145